Pentose phosphate pathway in an organism or community that the file does not name
Subsystem of C3R15 (sirno/niche_expansion_data), a genome-scale metabolic model of an organism or community that the file does not name. It holds 9 reactions and 7 genes.
The model file names no subsystems; reactions are grouped by the subsystem or pathway that their identifiers have in BiGG, VMH, KEGG or MetaCyc, so a group may be only a fragment of its pathway.

- 2-Dehydro-3-deoxy-D-gluconate 6-phosphate => Glyceraldehyde 3-phosphate + Pyruvate in the cytosol. 2-dehydro-3-deoxy-phosphogluconate aldolase (EC 4.1.2.55), encoded by SEED_fig_6666666_289271_peg_3043.
- Glyceraldehyde 3-phosphate + Sedoheptulose 7-phosphate <=> D-Erythrose 4-phosphate + D-Fructose 6-phosphate in the cytosol. Transaldolase (EC 2.2.1.2), encoded by SEED_fig_6666666_289271_peg_747.
- Sedoheptulose 1,7-bisphosphate <=> Dihydroxyacetone phosphate + D-Erythrose 4-phosphate in the cytosol. Sedoheptulose 1,7-bisphosphate D-glyceraldehyde-3-phosphate-lyase (EC 4.1.2.13), encoded by SEED_fig_6666666_289271_peg_274.
- D-Erythrose 4-phosphate + D-Xylulose 5-phosphate <=> D-Fructose 6-phosphate + Glyceraldehyde 3-phosphate in the cytosol. Transketolase (EC 2.2.1.1), encoded by SEED_fig_6666666_289271_peg_748.
- Alpha-D-Ribose 5-phosphate + D-Xylulose 5-phosphate <=> Glyceraldehyde 3-phosphate + Sedoheptulose 7-phosphate in the cytosol. Transketolase (EC 2.2.1.1), encoded by SEED_fig_6666666_289271_peg_748.
- D-Glucose 6-phosphate <=> Beta D glucose 6 phosphate in the cytosol. Glucose 6 phosphate isomerase (EC 5.3.1.9), no gene assigned.
- 6-Phospho-D-gluconate + NADP+ => CO2 + NADPH + D-Ribulose 5-phosphate in the cytosol. Phosphogluconate dehydrogenase (EC 1.1.1.44), encoded by SEED_fig_6666666_289271_peg_3055.
- D-Ribulose 5-phosphate <=> D-Xylulose 5-phosphate in the cytosol. Ribulose 5-phosphate 3-epimerase (EC 5.1.3.1), encoded by SEED_fig_6666666_289271_peg_264.
- Alpha-D-Ribose 5-phosphate <=> D-Ribulose 5-phosphate in the cytosol. Ribose-5-phosphate isomerase (EC 5.3.1.6), encoded by SEED_fig_6666666_289271_peg_2817.